Methane metabolism in Streptococcus iniae
Subsystem of KBase model GCF_000831485.1, a genome-scale metabolic model of Streptococcus iniae. It holds 3 reactions and 4 genes.
The model file names no subsystems; reactions are grouped by the subsystem or pathway that their identifiers have in BiGG, VMH, KEGG or MetaCyc, so a group may be only a fragment of its pathway.

1. ATP:D-fructose-6-phosphate 1-phosphotransferase, EC 2.7.1.11
   ATP + D-fructose-6-phosphate ⇌ ADP + H+ + D-fructose-1,6-bisphosphate  (cytosol)
   Genes: pfkA [SI82_RS04450]

2. D-Fructose-1,6-bisphosphate 1-phosphohydrolase, EC 3.1.3.11
   H2O + D-fructose-1,6-bisphosphate → Phosphate + D-fructose-6-phosphate  (cytosol)
   Genes: SI82_RS06305

3. D-fructose-1,6-bisphosphate D-glyceraldehyde-3-phosphate-lyase (glycerone-phosphate-forming), EC 4.1.2.13
   D-fructose-1,6-bisphosphate ⇌ Glycerone-phosphate + Glyceraldehyde3-phosphate  (cytosol)
   Genes: SI82_RS01175 and SI82_RS02250

Genes: pfkA, SI82_RS06305, SI82_RS01175, SI82_RS02250